Model Exported from COBRA Toolbox (hongzhonglu/Unified_Yeast_GEMs_Database): Branched chain amino acid degradation
Organism: Yarrowia lipolytica CLIB122
4 reactions and 6 genes.

- Nicotinamide adenine dinucleotide + Coenzyme_A + 4 Methyl 2 oxopentanoate -> CO2 + Nicotinamide adenine dinucleotide reduced + 3-Methylbutanoyl-CoA in the cytoplasm. 2-Oxoisovalerate dehydrogenase, encoded by (COBRAProtein642 or COBRAProtein644) and COBRAProtein72 and COBRAProtein643.
- Nicotinamide adenine dinucleotide + 3-Methylbutanoyl-CoA -> H + Nicotinamide adenine dinucleotide reduced + 3-Methybut-2-enoyl-CoA in the cytoplasm. isovaleryl-coa dehydrogenase (EC 1.3.8.4, 1.3.8.7, 1.3.99.10), encoded by COBRAProtein645.
- ATP + Bicarbonate + 3-Methybut-2-enoyl-CoA -> H + Phosphate + ADP + 3-Methylglutaconyl-CoA in the cytoplasm. 3-methylcrotonyl-coa carboxylase (EC 6.4.1.4), encoded by COBRAProtein646.
- H2O + 3-Methylglutaconyl-CoA -> Hydroxymethylglutaryl_CoA in the cytoplasm. Methylglutaconyl-coa hydratase (EC 4.2.1.18), no gene assigned.

Genes: COBRAProtein642, COBRAProtein644, COBRAProtein72, COBRAProtein643, COBRAProtein645, COBRAProtein646